Cardiolipin Biosynthesis CL(16:0/20:4(5Z,8Z,11Z,14Z)/16:0/22:5(4Z,7Z,10Z,13Z,16Z)) (SMP0092775, PW093796)

Organism: Rattus norvegicus
Category: Metabolic

Reactions:
1. NADH + Dihydroxyacetone phosphate + Hydrogen Ion => NAD + Glycerol 3-phosphate; catalyst: Glycerol-3-phosphate dehydrogenase [NAD(+)], cytoplasmic (Gpd1l)
2. Palmityl-CoA + Glycerol 3-phosphate => Coenzyme A + LPA(16:0/0:0); catalyst: Glycerol-3-phosphate acyltransferase 2, mitochondrial (Gpat2)
3. Arachidonyl-CoA + LPA(16:0/0:0) => Coenzyme A + PA(16:0/20:4(5Z,8Z,11Z,14Z)); catalyst: 1-acylglycerol-3-phosphate O-acyltransferase 1
4. Transport: PA(16:0/20:4(5Z,8Z,11Z,14Z)) [Mitochondrial Outer Membrane] => PA(16:0/20:4(5Z,8Z,11Z,14Z)) [Mitochondrial Inner Membrane]
5. Cytidine triphosphate + PA(16:0/20:4(5Z,8Z,11Z,14Z)) => CDP-DG(16:0/20:4(5Z,8Z,11Z,14Z)) + Pyrophosphate; catalyst: Phosphatidate cytidylyltransferase (Cds2); EC 2.7.7.41
6. CDP-DG(16:0/20:4(5Z,8Z,11Z,14Z)) + Glycerol 3-phosphate => Cytidine monophosphate + PGP(16:0/20:4(5Z,8Z,11Z,14Z)); catalyst: CDP-diacylglycerol--glycerol-3-phosphate 3-phosphatidyltransferase (Pgs1); EC 2.7.8.5
7. Water + PGP(16:0/20:4(5Z,8Z,11Z,14Z)) => PG(16:0/20:4(5Z,8Z,11Z,14Z)) + Phosphate; catalyst: Phosphatidylglycerophosphatase and protein-tyrosine phosphatase 1 (Ptpmt1)
8. PG(16:0/20:4(5Z,8Z,11Z,14Z)) + CDP-DG(16:0/22:5(4Z,7Z,10Z,13Z,16Z)) => Cytidine monophosphate + CL(16:0/20:4(5Z,8Z,11Z,14Z)/16:0/22:5(4Z,7Z,10Z,13Z,16Z)); catalyst: Cardiolipin synthase (CMP-forming) (Crls1)

Linked pathways:
Glycolysis via Dihydroxyacetone phosphate

Proteins:
Phosphatidate cytidylyltransferase (Cds2, G3V8W2); Phosphatidylglycerophosphatase and protein-tyrosine phosphatase 1 (Ptpmt1, G3V7B6); CDP-diacylglycerol--glycerol-3-phosphate 3-phosphatidyltransferase (Pgs1, D4A5W8); Cardiolipin synthase (CMP-forming) (Crls1, Q5U2V5); Glycerol-3-phosphate dehydrogenase [NAD(+)] (Gpd1l, D3ZAP9); Glycerol-3-phosphate acyltransferase 2, mitochondrial (Gpat2, D3ZI76); 1-acylglycerol-3-phosphate O-acyltransferase 1

Metabolites:
Arachidonyl-CoA; CDP-DG(16:0/20:4(5Z,8Z,11Z,14Z)); CDP-DG(16:0/22:5(4Z,7Z,10Z,13Z,16Z)); CL(16:0/20:4(5Z,8Z,11Z,14Z)/16:0/22:5(4Z,7Z,10Z,13Z,16Z)); Coenzyme A; Cytidine monophosphate; Cytidine triphosphate; Dihydroxyacetone phosphate; Glycerol 3-phosphate; Hydrogen Ion; LPA(16:0/0:0); NAD; NADH; PA(16:0/20:4(5Z,8Z,11Z,14Z)); PG(16:0/20:4(5Z,8Z,11Z,14Z)); PGP(16:0/20:4(5Z,8Z,11Z,14Z)); Palmityl-CoA; Phosphate; Pyrophosphate; Water

Description:
Cardiolipin (CL) is an important component of the inner mitochondrial membrane where it constitutes about 20% of the total lipid composition. It is essential for the optimal function of numerous enzymes that are involved in mitochondrial energy metabolism (Wikipedia). Cardiolipin biosynthesis occurs mainly in the mitochondria, but there also exists an alternative synthesis route for CDP-diacylglycerol that takes place in the endoplasmic reticulum. This second route may supplement this pathway. All membrane-localized enzymes are coloured dark green in the image. First, dihydroxyacetone phosphate (or glycerone phosphate) from glycolysis is used by the cytosolic enzyme glycerol-3-phosphate dehydrogenase [NAD(+)] to synthesize sn-glycerol 3-phosphate. Second, the mitochondrial outer membrane enzyme glycerol-3-phosphate acyltransferase esterifies an acyl-group to the sn-1 position of sn-glycerol 3-phosphate to form 1-acyl-sn-glycerol 3-phosphate (lysophosphatidic acid or LPA). Third, the enzyme 1-acyl-sn-glycerol-3-phosphate acyltransferase converts LPA into phosphatidic acid (PA or 1,2-diacyl-sn-glycerol 3-phosphate) by esterifying an acyl-group to the sn-2 position of the glycerol backbone. PA is then transferred to the inner mitochondrial membrane to continue cardiolipin synthesis. Fourth, magnesium-dependent phosphatidate cytidylyltransferase catalyzes the conversion of PA into CDP-diacylglycerol. Fifth, CDP-diacylglycerol--glycerol-3-phosphate 3-phosphatidyltransferase synthesizes phosphatidylglycerophosphate (PGP). Sixth, phosphatidylglycerophosphatase and protein-tyrosine phosphatase dephosphorylates PGP to form phosphatidylglycerol (PG). Last, cardiolipin synthase catalyzes the synthesis of cardiolipin by transferring a phosphatidyl group from a second CDP-diacylglycerol to PG. It requires a divalent metal cation cofactor.